A KEGG organism pathway
Organism: Bradyrhizobium sp. ORS 278 (Prokaryotes > Bacteria > Alphaproteobacteria > Bradyrhizobium)
The steps and any description are KEGG's general ones. This genome's genes are matched to them by orthology.

Reaction sequence 1:
(1) L-Glutamate => L-Glutamyl 5-phosphate. ATP + L-Glutamate <=> ADP + L-Glutamyl 5-phosphate (R00239, EC 2.7.2.11). Catalysed by glutamate 5-kinase: proB (BRADO0431).
(2) L-Glutamyl 5-phosphate => L-Glutamate 5-semialdehyde. L-Glutamate 5-semialdehyde + Orthophosphate + NADP+ <=> L-Glutamyl 5-phosphate + NADPH + H+ (R03313, EC 1.2.1.41). Catalysed by glutamate-5-semialdehyde dehydrogenase: proA (BRADO0430).
(3) L-Glutamate 5-semialdehyde <=> (S)-1-Pyrroline-5-carboxylate. L-Glutamate 5-semialdehyde <=> (S)-1-Pyrroline-5-carboxylate + H2O (R03314). Non-enzymatic.
(4) (S)-1-Pyrroline-5-carboxylate <=> L-Proline. L-Proline + NADP+ <=> (S)-1-Pyrroline-5-carboxylate + NADPH + H+ (R01251, EC 1.5.1.2). Catalysed by pyrroline-5-carboxylate reductase: proC (BRADO6035).

Reaction sequence 2:
(1) L-Arginine => L-Ornithine. L-Arginine + H2O <=> L-Ornithine + Urea (R00551, EC 3.5.3.1). Catalysed by arginase: BRADO5323.
(2) L-Ornithine => Putrescine. L-Ornithine <=> Putrescine + CO2 (R00670, EC 4.1.1.17). Catalysed by ornithine decarboxylase: speF (BRADO4919), BRADO6260.

Reaction sequence 3:
(1) L-Proline => (S)-1-Pyrroline-5-carboxylate. L-Proline + Quinone <=> (S)-1-Pyrroline-5-carboxylate + Hydroquinone (R01253, EC 1.5.5.2). Catalysed by RHH-type transcriptional regulator, proline utilization regulon repressor / proline dehydrogenase / delta 1-pyrroline-5-carboxylate dehydrogenase: putA (BRADO6914).
(2) (S)-1-Pyrroline-5-carboxylate <=> L-Glutamate 5-semialdehyde. L-Glutamate 5-semialdehyde <=> (S)-1-Pyrroline-5-carboxylate + H2O (R03314). Non-enzymatic.
(3) L-Glutamate 5-semialdehyde => L-Glutamate. L-Glutamate 5-semialdehyde + NADP+ + H2O <=> L-Glutamate + NADPH + H+ (R13148, EC 1.2.1.88). Catalysed by RHH-type transcriptional regulator, proline utilization regulon repressor / proline dehydrogenase / delta 1-pyrroline-5-carboxylate dehydrogenase: putA.

Reaction sequence 4:
(1) L-Ornithine <=> L-Glutamate 5-semialdehyde. L-Ornithine + 2-Oxoglutarate <=> L-Glutamate 5-semialdehyde + L-Glutamate (R00667, EC 2.6.1.13). Catalysed by ornithine--oxo-acid transaminase: putative aminotransferase (BRADO2635).
(2) L-Glutamate 5-semialdehyde <=> (S)-1-Pyrroline-5-carboxylate. L-Glutamate 5-semialdehyde <=> (S)-1-Pyrroline-5-carboxylate + H2O (R03314). Non-enzymatic.
(3) (S)-1-Pyrroline-5-carboxylate <=> L-Proline. L-Proline + NAD+ <=> (S)-1-Pyrroline-5-carboxylate + NADH + H+ (R01248, EC 1.5.1.2). Catalysed by pyrroline-5-carboxylate reductase: proC. Alternatively: Reaction R01251 (proC), as in step 4 of reaction sequence 1.
(4) L-Proline => (S)-1-Pyrroline-5-carboxylate. Reaction R01253 (putA), as in step 1 of reaction sequence 3.

Reaction sequence 5 (genes listed for only part of it):
(1) L-Arginine => Agmatine. Reaction R00566. No gene is listed for this step.
(2) Agmatine => Putrescine. Agmatine + H2O <=> Putrescine + Urea (R01157, EC 3.5.3.11). Catalysed by agmatinase: BRADO6795.
(3) New starting compound: S-Adenosyl-L-methionine => S-Adenosylmethioninamine. Reaction R00178. No gene is listed for this step.
(4) S-Adenosylmethioninamine + Putrescine => Spermidine. S-Adenosylmethioninamine + Putrescine <=> 5'-Methylthioadenosine + Spermidine (R01920, EC 2.5.1.16). Catalysed by spermidine synthase: BRADO0662.

Reaction sequence 6 (genes listed for only part of it):
(1) Putrescine => N-Acetylputrescine. Reaction R01156. No gene is listed for this step.
(2) N-Acetylputrescine => N4-Acetylaminobutanal. N-Acetylputrescine + H2O + Oxygen <=> N4-Acetylaminobutanal + Ammonia + Hydrogen peroxide (R04025, EC 1.4.3.4). Catalysed by monoamine oxidase: conserved hypothetical protein (BRADO0266), BRADO1842.
(3) N4-Acetylaminobutanal => 4-Acetamidobutanoate. N4-Acetylaminobutanal + NAD+ + H2O <=> 4-Acetamidobutanoate + NADH + H+ (R05050, EC 1.2.1.3). Catalysed by aldehyde dehydrogenase (NAD+): BRADO2486, BRADO5849.
(4) 4-Acetamidobutanoate => 4-Aminobutanoate. Reaction R01987. No gene is listed for this step.

Further reactions:
* 4-Guanidinobutanamide => 4-Guanidinobutanoate. 4-Guanidinobutanamide + H2O <=> 4-Guanidinobutanoate + Ammonia (R03180, EC 3.5.1.4). Catalysed by amidase: BRADO0898, BRADO0922, amdA (BRADO1531), bam (BRADO1769), bam (BRADO2088), BRADO2532, BRADO4071, BRADO4399, BRADO4407, BRADO5611, BRADO5789, amiE (BRADO5869).
* 4-Aminobutyraldehyde => 4-Aminobutanoate. 4-Aminobutyraldehyde + NADP+ + H2O <=> 4-Aminobutanoate + NADPH + H+ (R01986, EC 1.2.1.3). Catalysed by aldehyde dehydrogenase (NAD+): BRADO2486, BRADO5849.
* 4-Aminobutyraldehyde => 4-Aminobutanoate. 4-Aminobutyraldehyde + NAD+ + H2O <=> 4-Aminobutanoate + NADH + H+ (R02549, EC 1.2.1.3). Catalysed by aldehyde dehydrogenase (NAD+): BRADO2486, BRADO5849.
* Creatinine <=> Creatine. Creatinine + H2O <=> Creatine (R01884, EC 3.5.2.10). Catalysed by creatinine amidohydrolase: Conserved hypothetical protein (BRADO0701).
* Creatinine => N-Methylhydantoin. Creatinine + H2O <=> N-Methylhydantoin + Ammonia (R02922, EC 3.5.4.21). Catalysed by cytosine/creatinine deaminase: BRADO1789.
* N-Methylhydantoin <=> N-Carbamoylsarcosine. ATP + N-Methylhydantoin + 2 H2O <=> ADP + Orthophosphate + N-Carbamoylsarcosine (R03187, EC 3.5.2.14). Catalysed by N-methylhydantoinase A: BRADO3230, hyuA (BRADO5506); N-methylhydantoinase B: BRADO3229, hyuB (BRADO5507).
* L-Glutamate 5-semialdehyde => L-Glutamate. L-Glutamate 5-semialdehyde + NAD+ + H2O <=> L-Glutamate + NADH + H+ (R00245, EC 1.2.1.88). Catalysed by RHH-type transcriptional regulator, proline utilization regulon repressor / proline dehydrogenase / delta 1-pyrroline-5-carboxylate dehydrogenase: putA.
* (S)-1-Pyrroline-5-carboxylate => L-Glutamate. (S)-1-Pyrroline-5-carboxylate + NAD+ + 2 H2O <=> L-Glutamate + NADH + H+ (R00707, EC 1.2.1.88). Catalysed by RHH-type transcriptional regulator, proline utilization regulon repressor / proline dehydrogenase / delta 1-pyrroline-5-carboxylate dehydrogenase: putA.
* L-1-Pyrroline-3-hydroxy-5-carboxylate => Hydroxyproline. Hydroxyproline + NAD+ <=> L-1-Pyrroline-3-hydroxy-5-carboxylate + NADH + H+ (R03291, EC 1.5.1.2). Catalysed by pyrroline-5-carboxylate reductase: proC.
* L-1-Pyrroline-3-hydroxy-5-carboxylate => Hydroxyproline. Hydroxyproline + NADP+ <=> L-1-Pyrroline-3-hydroxy-5-carboxylate + NADPH + H+ (R03293, EC 1.5.1.2). Catalysed by pyrroline-5-carboxylate reductase: proC.
* L-4-Hydroxyglutamate semialdehyde => L-erythro-4-Hydroxyglutamate. L-erythro-4-Hydroxyglutamate + NADH + H+ <=> L-4-Hydroxyglutamate semialdehyde + NAD+ + H2O (R05051, EC 1.2.1.88). Catalysed by RHH-type transcriptional regulator, proline utilization regulon repressor / proline dehydrogenase / delta 1-pyrroline-5-carboxylate dehydrogenase: putA.
* L-erythro-4-Hydroxyglutamate => (4R)-4-Hydroxy-2-oxoglutarate. L-erythro-4-Hydroxyglutamate + 2-Oxoglutarate <=> (4R)-4-Hydroxy-2-oxoglutarate + L-Glutamate (R05052, EC 2.6.1.1). Catalysed by aspartate aminotransferase: aatA (BRADO5973).
* L-erythro-4-Hydroxyglutamate => (4R)-4-Hydroxy-2-oxoglutarate. D-Aspartate + (4R)-4-Hydroxy-2-oxoglutarate <=> Oxaloacetate + L-erythro-4-Hydroxyglutamate (R05053, EC 2.6.1.21). Catalysed by D-alanine transaminase: BRADO6144.
* L-1-Pyrroline-3-hydroxy-5-carboxylate => L-erythro-4-Hydroxyglutamate. L-1-Pyrroline-3-hydroxy-5-carboxylate + NAD+ + 2 H2O <=> L-erythro-4-Hydroxyglutamate + NADH + H+ (R04444, EC 1.2.1.88). Catalysed by RHH-type transcriptional regulator, proline utilization regulon repressor / proline dehydrogenase / delta 1-pyrroline-5-carboxylate dehydrogenase: putA.
* L-1-Pyrroline-3-hydroxy-5-carboxylate => L-erythro-4-Hydroxyglutamate. L-1-Pyrroline-3-hydroxy-5-carboxylate + NADP+ + 2 H2O <=> L-erythro-4-Hydroxyglutamate + NADPH + H+ (R04445, EC 1.2.1.88). Catalysed by RHH-type transcriptional regulator, proline utilization regulon repressor / proline dehydrogenase / delta 1-pyrroline-5-carboxylate dehydrogenase: putA.
* Peptide => L-Proline. Peptide + H2O <=> L-Proline + Peptide (R00135, EC 3.4.11.5). Catalysed by proline iminopeptidase: pip (BRADO5798).

This pathway is Arginine and proline metabolism - Bradyrhizobium sp. ORS 278.
KEGG pathway bra00330
Class: Metabolism > Amino acid metabolism

Modules complete in this genome:
* Polyamine biosynthesis, arginine => ornithine => putrescine (M00134)
* Proline biosynthesis, glutamate => proline (M00015)
* Proline degradation, proline => glutamate (M00970)
